BC05_53 (blhansen/GEM_method_review): Fatty acid elongation
Organism: an organism or community that the file does not name
10 reactions and 7 genes.
The model file names no subsystems; reactions are grouped by the subsystem or pathway that their identifiers have in BiGG, VMH, KEGG or MetaCyc, so a group may be only a fragment of its pathway.

1. palmitoyl-CoA desaturase (n-C16:0CoA -> n-C16:1CoA)
   H+ + NADH(2-) + dioxygen + palmitoyl-CoA(4-) -> 2 H2O + (E)-hexadec-2-enoyl-CoA(4-) + NAD(1-)  (cytoplasm)
   Genes: HGNC:10571

2. fatty acyl-CoA desaturase (n-C18:2CoA -> n-C18:3CoA)
   H+ + alpha-linolenoyl-CoA + NADH(2-) + dioxygen -> 2 H2O + NAD(1-) + (6Z,9Z,12Z,15Z)-octadecatetraenoyl-CoA(4-)  (cytoplasm)
   Genes: HGNC:3575

3. fatty-acyl-CoA elongation (n-C20:4CoA)
   5 H+ + malonyl-CoA(5-) + 4 NADPH(4-) + dioxygen + (6Z,9Z,12Z,15Z)-octadecatetraenoyl-CoA(4-) -> CO2 + coenzyme A(4-) + (8Z,11Z,14Z,17Z)-icosatetraenoyl-CoA(4-) + 3 H2O + 4 NADP(3-)  (cytoplasm)
   Genes: HGNC:14415 or HGNC:14416 or HGNC:15829 or HGNC:21308

4. fatty acyl-CoA desaturase (n-C20:4CoA -> n-C20:5CoA)
   (8Z,11Z,14Z,17Z)-icosatetraenoyl-CoA(4-) + H+ + NADH(2-) + dioxygen -> 2 H2O + NAD(1-) + (5Z,8Z,11Z,14Z,17Z)-icosapentaenoyl-CoA(4-)  (cytoplasm)
   Genes: HGNC:3574

5. fatty-acyl-CoA elongation (n-C20:5CoA)
   5 H+ + malonyl-CoA(5-) + 4 NADPH(4-) + dioxygen + (5Z,8Z,11Z,14Z,17Z)-icosapentaenoyl-CoA(4-) -> (7Z,10Z,13Z,16Z,19Z)-docosapentaenoyl-CoA(4-) + CO2 + coenzyme A(4-) + 3 H2O + 4 NADP(3-)  (cytoplasm)
   Genes: HGNC:14415 or HGNC:14416 or HGNC:15829 or HGNC:21308

6. fatty acyl-CoA desaturase (n-C18:2CoA -> n-C18:3CoA)
   H+ + linoleoyl-CoA + NADH(2-) + dioxygen -> 2 H2O + gamma-linolenoyl-CoA(4-) + NAD(1-)  (cytoplasm)
   Genes: HGNC:3574 or HGNC:3575

7. fatty-acyl-CoA elongation (n-C18:3CoA)
   5 H+ + gamma-linolenoyl-CoA(4-) + malonyl-CoA(5-) + 4 NADPH(4-) + dioxygen -> CO2 + coenzyme A(4-) + all-cis-icosa-8,11,14-trienoyl-CoA + 3 H2O + 4 NADP(3-)  (cytoplasm)
   Genes: HGNC:14415 or HGNC:14416 or HGNC:15829 or HGNC:21308

8. fatty acyl-CoA desaturase (n-C20:3CoA -> n-C20:4CoA)
   all-cis-icosa-8,11,14-trienoyl-CoA + H+ + NADH(2-) + dioxygen -> arachidonoyl-CoA(4-) + 2 H2O + NAD(1-)  (cytoplasm)
   Genes: HGNC:3574

9. fatty-acyl-CoA elongation (n-C20:4CoA)
   arachidonoyl-CoA(4-) + 5 H+ + malonyl-CoA(5-) + 4 NADPH(4-) + dioxygen -> (7Z,10Z,13Z,16Z)-docosatetraenoyl-CoA(4-) + CO2 + coenzyme A(4-) + 3 H2O + 4 NADP(3-)  (cytoplasm)
   Genes: HGNC:14415 or HGNC:14416 or HGNC:15829 or HGNC:21308

10. fatty acyl-CoA desaturase (n-C22:4CoA -> n-C22:5CoA)
   (7Z,10Z,13Z,16Z)-docosatetraenoyl-CoA(4-) + H+ + NADH(2-) + dioxygen -> docosa-4,7,10,13,16-pentaenoyl coenzyme A + 2 H2O + NAD(1-)  (peroxisome)